One subsystem of . (ModelSEED/MicrobiomeNotebooks), a genome-scale metabolic model of Blautia wexlerae DSM 19850: 20 reactions and 15 genes.
The model file names no subsystems; reactions are grouped by the subsystem or pathway that their identifiers have in BiGG, VMH, KEGG or MetaCyc, so a group may be only a fragment of its pathway.

1. acetyl-CoA:L-serine O-acetyltransferase, EC 2.3.1.30
   Acetyl-CoA + L-Serine => CoA + O-Acetyl-L-serine  (cytosol)
   Genes: NMGHJI_04790

2. O3-acetyl-L-serine:hydrogen-sulfide 2-amino-2-carboxyethyltransferase, EC 2.5.1.47, 2.5.1.65
   H2S + O-Acetyl-L-serine => Acetate + L-Cysteine  (cytosol)
   Genes: NMGHJI_17115

3. O-Acetyl-L-homoserine succinate-lyase (adding cysteine), EC 2.5.1.48
   L-Cysteine + O-Acetyl-L-homoserine <=> Acetate + H+ + Cystathionine  (cytosol)
   Genes: NMGHJI_10555

4. L-Cysteine:2-oxoglutarate aminotransferase, EC 2.6.1.1, 2.6.1.3
   2-Oxoglutarate + L-Cysteine <=> L-Glutamate + Mercaptopyruvate  (cytosol)
   Genes: NMGHJI_18180

5. L-Cysteate:2-oxoglutarate aminotransferase, EC 2.6.1.1
   2-Oxoglutarate + L-Cysteate <=> L-Glutamate + 3-Sulfopyruvate  (cytosol)
   Genes: NMGHJI_18180

6. O-Succinyl-L-homoserine succinate-lyase (adding cysteine), EC 2.5.1.48, 4.2.99.9
   L-Cysteine + O-Succinyl-L-homoserine => Succinate + H+ + (2R)-2-azaniumyl-4-{[(2R)-2-azaniumyl-2-carboxylatoethyl]sulfanyl}butanoate  (cytosol)
   Genes: NMGHJI_10555 or NMGHJI_05050 or NMGHJI_06645 or NMGHJI_17105

7. RXN-721
   L-Cysteine + O-Acetyl-L-homoserine => Acetate + H+ + (2R)-2-azaniumyl-4-{[(2R)-2-azaniumyl-2-carboxylatoethyl]sulfanyl}butanoate  (cytosol)
   Genes: NMGHJI_10555

8. O-acetyl-L-homoserine acetate-lyase (L-homocysteine forming)
   H2S2O3 + O-Acetyl-L-homoserine + trdrd => Acetate + H+ + Sulfite + Homocysteine + trdox  (cytosol)
   Genes: NMGHJI_05050 or NMGHJI_06645 or NMGHJI_17105

9. L-cysteate bisulfite-lyase (deaminating), EC 4.4.1.25
   NH3 + Pyruvate + Sulfite => H2O + L-Cysteate  (cytosol)

10. 5-Methyltetrahydrofolate:L-homocysteine S-methyltransferase, EC 2.1.1.13
   Homocysteine + 5-Methyltetrahydrofolate <=> L-Methionine + Tetrahydrofolate  (cytosol)
   Genes: NMGHJI_11605

11. ATP:L-methionine S-adenosyltransferase, EC 2.5.1.6
   H2O + ATP + L-Methionine => Phosphate + PPi + S-Adenosyl-L-methionine + H+  (cytosol)
   Genes: NMGHJI_00070 or NMGHJI_03830 or NMGHJI_13290

12. L-methionine methanethiol-lyase (deaminating;2-oxobutanoate-forming), EC 4.4.1.11
   H2O + L-Methionine <=> NH3 + 2-Oxobutyrate + MTTL  (cytosol)
   Genes: NMGHJI_06645

13. S-Adenosyl-L-homocysteine homocysteinylribohydrolase, EC 3.2.2.9
   H2O + S-Adenosyl-homocysteine <=> Adenine + S-Ribosylhomocysteine  (cytosol)
   Genes: NMGHJI_01525

14. Methylthioadenosine methylthioribohydrolase, EC 3.2.2.16, 3.2.2.9
   H2O + 5-Methylthioadenosine <=> Adenine + 5-Methylthio-D-ribose  (cytosol)
   Genes: NMGHJI_01525 and NMGHJI_01525

15. S-(5-deoxy-D-ribos-5-yl)-L-homocysteine homocysteine-lyase[(4S)-4,5-dihydroxypentan-2,3-dione-forming], EC 4.4.1.21
   S-Ribosylhomocysteine => Homocysteine + N-(3-Oxododecanoyl)homoserine lactone  (cytosol)
   Genes: NMGHJI_07220

16. O-acetyl-L-homoserine:hydrogen sulfide S-(3-amino-3-carboxypropyl)transferase, EC 2.5.1.49, 4.2.99.10
   H2S + O-Acetyl-L-homoserine => Acetate + Homocysteine  (cytosol)
   Genes: NMGHJI_05050 or NMGHJI_06645 or NMGHJI_17105

17. S-Adenosylmethioninamine:putrescine 3-aminopropyltransferase, EC 2.5.1.16
   Putrescine + S-Adenosylmethioninamine => H+ + 5-Methylthioadenosine + Spermidine  (cytosol)
   Genes: NMGHJI_02065

18. Succinyl-CoA:L-homoserine O-succinyltransferase, EC 2.3.1.46
   Succinyl-CoA + L-Homoserine => CoA + O-Succinyl-L-homoserine  (cytosol)
   Genes: NMGHJI_11250

19. O4-succinyl-L-homoserine:hydrogen sulfide S-(3-amino-3-carboxypropyl)transferase, EC 2.5.1.-, 2.5.1.48
   H2S + O-Succinyl-L-homoserine => Succinate + Homocysteine  (cytosol)
   Genes: NMGHJI_10555 or NMGHJI_05050 or NMGHJI_06645 or NMGHJI_17105

20. O-Succinyl-L-homoserine succinate-lyase (deaminating; 2-oxobutanoate-forming), EC 2.5.1.48, 4.3.1.-
   H2O + O-Succinyl-L-homoserine => NH3 + Succinate + H+ + 2-Oxobutyrate  (cytosol)
   Genes: NMGHJI_10555

Genes: NMGHJI_04790, NMGHJI_01525, NMGHJI_17115, NMGHJI_10555, NMGHJI_05050, NMGHJI_06645, NMGHJI_17105, NMGHJI_00070, NMGHJI_03830, NMGHJI_13290, NMGHJI_18180, NMGHJI_11605, NMGHJI_02065, NMGHJI_11250, NMGHJI_07220

Subsystem: Cysteine and methionine metabolism